Reactions with no subsystem in Escherichia coli (genome 562.46724) (part 3 of 4)
Subsystem of BiGGr 562_46724, a genome-scale metabolic model of Escherichia coli (genome 562.46724). It holds 579 reactions and 254 genes.

- O-acetyl-rhamanosyl-N-acetylglucosamyl-undecaprenyl diphosphate + UDP-alpha-D-glucose(2-) -> Glucosyl-O-acetyl-rhamanosyl-N-acetylglucosamyl-undecaprenyl diphosphate + hydron + UDP(3-) in the cytosol. Glucosyltransferase I (LPS O16 antigen biosynthesis), encoded by GAP.
- Glucosyl-O-acetyl-rhamanosyl-N-acetylglucosamyl-undecaprenyl diphosphate + UDP-alpha-D-galactofuranose(2-) -> Galactofuranosyl-glucosyl-O-acetyl-rhamanosyl-N-acetylglucosamyl-undecaprenyl diphosphate + hydron + UDP(3-) in the cytosol. Galactofuranosyltransferase (LPS O16 antigen biosynthesis), encoded by GAP.
- Galactofuranosyl-glucosyl-O-acetyl-rhamanosyl-N-acetylglucosamyl-undecaprenyl diphosphate + UDP-alpha-D-glucose(2-) -> hydron + O16 antigen undecaprenyl diphosphate + UDP(3-) in the cytosol. Glucosyltransferase II (LPS O16 antigen biosynthesis), no gene assigned.
- Poly-?-1,6-N-acetyl-D-glucosamine + UDP(3-) <-> UDP-N-acetyl-alpha-D-glucosamine(2-) in the cytosol. Poly-?-1,6-N-acetyl-D-glucosamine synthase, encoded by DOCAPOMN_03408 and DOCAPOMN_03407.
- H2O + Tetradecanoyl-phosphate (n-C14:0) -> 2 hydron + phosphate + tetradecanoate in the cytosol. Acylphosphatase (C14:0), encoded by DOCAPOMN_03525.
- PE(0:0/14:0) + ATP(4-) + tetradecanoate -> adenosine 5'-monophosphate(2-) + Phosphatidylethanolamine (ditetradecanoyl, n-C14:0) + diphosphate(3-) in the cytosol. 2-acyl-glycerophospho-ethanolamine acyltransferase (n-C14:0), encoded by DOCAPOMN_00997.
- 2-Acyl-sn-glycero-3-phosphoglycerol (n-C14:0) + ATP(4-) + tetradecanoate -> adenosine 5'-monophosphate(2-) + Phosphatidylglycerol (ditetradecanoyl, n-C14:0) + diphosphate(3-) in the cytosol. 2-acyl-glycerophospho-glycerol acyltransferase (n-C14:0), encoded by DOCAPOMN_00997.
- 2-Acyl-sn-glycero-3-phosphoglycerol (n-C14:0) + Phosphatidylglycerol (ditetradecanoyl, n-C14:0) -> Acyl phosphatidylglycerol (n-C14:0) + sn-glycero-3-phosphoglycerol(1-) in the cytosol. Lysophospholipase L2 (acyltransferase, 2-acyl-glycerophosphoglycerol, n-C14:0), encoded by DOCAPOMN_05273.
- PE(0:0/14:0) + Phosphatidylglycerol (ditetradecanoyl, n-C14:0) -> Acyl phosphatidylglycerol (n-C14:0) + glycerophosphatidylethanolamine in the cytosol. Lysophospholipase L2 (acyltransferase, 2-acyl-glycerophosphoethanolamine, n-C14:0), encoded by DOCAPOMN_05273.
- L-cysteine zwitterion + SufSE sulfur acceptor complex -> L-alanine + SufSE with bound sulfur in the cytosol. SUF Cysteine desulfuration, encoded by DOCAPOMN_02403 and DOCAPOMN_02404.
- FADH2(2-) + 2 Ferrichrome -> FAD + 2 iron(2+) + 2 Ferrichrome minus Fe(III) + 2 hydron in the cytosol. Ferrichrome reductase, no gene assigned.
- 2 Aerobactin + FADH2(2-) -> 2 aerobactinate(3-) + FAD + 2 iron(2+) + 2 hydron in the cytosol. Aerobactin reductase, no gene assigned.
- FADH2(2-) + 2 Generic ferrioxamine-Fe-III -> FAD + 2 iron(2+) + 2 Ferroxamine minus Fe(3) + 2 hydron in the cytosol. Ferroxamine reductase, encoded by DOCAPOMN_04706.
- FADH2(2-) + 2 Fe(III)hydroxamate -> FAD + 2 iron(2+) + 2 Fe(III)hydoxamate, unloaded + 2 hydron in the cytosol. Fe(III)hydroxamate reductase, no gene assigned.
- 2 Coprogen + FADH2(2-) -> 2 Coprogen unloaded (no Fe(III)) + FAD + 2 iron(2+) + 2 hydron in the cytosol. Coprogen(Fe(III)) reductase, no gene assigned.
- FAD + palmitoyl-CoA(4-) <-> FADH2(2-) + (E)-hexadec-2-enoyl-CoA(4-) in the cytosol. Acyl-CoA dehydrogenase (hexadecanoyl-CoA), encoded by DOCAPOMN_04372.
- FAD + stearoyl-CoA(4-) <-> FADH2(2-) + trans-2-octadecenoyl-CoA(4-) in the cytosol. Acyl-CoA dehydrogenase (octadecanoyl-CoA), encoded by DOCAPOMN_04372.
- lauroyl-CoA(4-) + FAD <-> trans-dodec-2-enoyl-CoA(4-) + FADH2(2-) in the cytosol. Acyl-CoA dehydrogenase (dodecanoyl-CoA), encoded by DOCAPOMN_04372.
- FAD + octanoyl-CoA(4-) <-> FADH2(2-) + trans-oct-2-enoyl-CoA(4-) in the cytosol. Acyl-CoA dehydrogenase (octanoyl-CoA), encoded by DOCAPOMN_04372.
- FAD + hexanoyl-CoA(4-) <-> FADH2(2-) + trans-hex-2-enoyl-CoA(4-) in the cytosol. Acyl-CoA dehydrogenase (hexanoyl-CoA), encoded by DOCAPOMN_04372.
- decanoyl-CoA(4-) + FAD <-> trans-dec-2-enoyl-CoA(4-) + FADH2(2-) in the cytosol. Acyl-CoA dehydrogenase (decanoyl-CoA), encoded by DOCAPOMN_04372.
- FAD + myristoyl-CoA(4-) <-> FADH2(2-) + trans-tetradec-2-enoyl-CoA(4-) in the cytosol. Acyl-CoA dehydrogenase (tetradecanoyl-CoA), encoded by DOCAPOMN_04372.
- crotonoyl-CoA(4-) + FADH2(2-) -> butyryl-CoA(4-) + FAD in the cytosol. Acyl-CoA dehydrogenase (butanoyl-CoA), encoded by DOCAPOMN_02388.
- butyryl-CoA(4-) + FAD -> crotonoyl-CoA(4-) + FADH2(2-) in the cytosol. Acyl-CoA dehydrogenase (butanoyl-CoA), encoded by DOCAPOMN_04372.
- H2O + Octadecanoyl-phosphate (n-C18:0) -> 2 hydron + octadecanoate + phosphate in the cytosol. Acylphosphatase (C18:0), encoded by DOCAPOMN_03525.
- 2-Acyl-sn-glycero-3-phosphoglycerol (n-C18:0) + ATP(4-) + octadecanoate -> adenosine 5'-monophosphate(2-) + Phosphatidylglycerol (dioctadecanoyl, n-C18:0) + diphosphate(3-) in the cytosol. 2-acyl-glycerophospho-glycerol acyltransferase (n-C18:0), encoded by DOCAPOMN_00997.
- CDP-1,2-ditetradec-7-enoylglycerol + sn-glycerol 3-phosphate(2-) -> cytidine 5'-monophosphate(2-) + hydron + Phosphatidylglycerophosphate (ditetradec-7-enoyl, n-C14:1) in the cytosol. Phosphatidylglycerol synthase (n-C14:1), encoded by DOCAPOMN_02137.
- H2O + Phosphatidylglycerophosphate (ditetradec-7-enoyl, n-C14:1) -> Phosphatidylglycerol (ditetradec-7-enoyl, n-C14:1) + phosphate in the cytosol. Phosphatidylglycerol phosphate phosphatase (n-C14:1), encoded by DOCAPOMN_04118 or DOCAPOMN_02885.
- CDP-1,2-ditetradec-7-enoylglycerol + L-serine -> cytidine 5'-monophosphate(2-) + hydron + Phosphatidylserine (ditetradec-7-enoyl, n-C14:1) in the cytosol. Phosphatidylserine syntase (n-C14:1), encoded by DOCAPOMN_01253.
- CDP-1,2-dioctadecanoylglycerol + L-serine -> cytidine 5'-monophosphate(2-) + hydron + Phosphatidylserine (dioctadecanoyl, n-C18:0) in the cytosol. Phosphatidylserine syntase (n-C18:0), encoded by DOCAPOMN_01253.
- CDP-1,2-dioctadecanoylglycerol + H2O -> cytidine 5'-monophosphate(2-) + 2 hydron + 1,2-dioctadecanoyl-sn-glycerol 3-phosphate in the cytosol. CDP-Diacylglycerol pyrophostatase (n-C18:0), encoded by DOCAPOMN_05175.
- H2O + 1,2-dioctadecanoyl-sn-glycerol 3-phosphate -> 1,2-dioctadecanoyl-sn-glycerol + phosphate in the cytosol. Phosphatidate phosphatase (n-C18:0), encoded by DOCAPOMN_02885.
- 1,2-dioctadecanoyl-sn-glycerol + ATP(4-) -> ADP(3-) + hydron + 1,2-dioctadecanoyl-sn-glycerol 3-phosphate in the cytosol. Diacylglycerol kinase (n-C18:0), encoded by DOCAPOMN_05037.
- CDP-1,2-ditetradecanoylglycerol + H2O -> cytidine 5'-monophosphate(2-) + 2 hydron + 1,2-dimyrsitoylphosphatidate(2-) in the cytosol. CDP-Diacylglycerol pyrophostatase (n-C14:0), encoded by DOCAPOMN_05175.
- CDP-1,2-ditetradecanoylglycerol + sn-glycerol 3-phosphate(2-) -> cytidine 5'-monophosphate(2-) + hydron + Phosphatidylglycerophosphate (ditetradecanoyl, n-C14:0) in the cytosol. Phosphatidylglycerol synthase (n-C14:0), encoded by DOCAPOMN_02137.
- H2O + Phosphatidylglycerophosphate (ditetradecanoyl, n-C14:0) -> Phosphatidylglycerol (ditetradecanoyl, n-C14:0) + phosphate in the cytosol. Phosphatidylglycerol phosphate phosphatase (n-C14:0), encoded by DOCAPOMN_04118 or DOCAPOMN_02885.
- lipid X(2-) + UDP-2,3-bis(3-hydroxytetradecanoyl)glucosamine -> hydron + 2,3,2',3'-tetrakis(3-hydroxytetradecanoyl)-alpha-D-glucosaminyl-1,6-beta-D-glucosamine 1-phosphate(2-) + UDP(3-) in the cytosol. Lipid A disaccaride synthase, encoded by DOCAPOMN_04437.
- (R)-3-Hydroxytetradecanoyl-[acyl-carrier protein] -> H2O + Trans-Tetradec-2-enoyl-[acyl-carrier protein] in the cytosol. 3-hydroxyacyl-[acyl-carrier-protein] dehydratase (n-C14:0), encoded by DOCAPOMN_03539 or DOCAPOMN_04439.
- CDP-1,2-dioctadec-11-enoylglycerol + sn-glycerol 3-phosphate(2-) -> cytidine 5'-monophosphate(2-) + hydron + Phosphatidylglycerophosphate (dioctadec-11-enoyl, n-C18:1) in the cytosol. Phosphatidylglycerol synthase (n-C18:1), encoded by DOCAPOMN_02137.
- H2O + Phosphatidylglycerophosphate (dioctadec-11-enoyl, n-C18:1) -> Phosphatidylglycerol (dioctadec-11-enoyl, n-C18:1) + phosphate in the cytosol. Phosphatidylglycerol phosphate phosphatase (n-C18:1), encoded by DOCAPOMN_02885 or DOCAPOMN_04118.
- 2-Acyl-sn-glycero-3-phosphoglycerol (n-C18:1) + Phosphatidylglycerol (dioctadec-11-enoyl, n-C18:1) -> Acyl phosphatidylglycerol (n-C18:1) + sn-glycero-3-phosphoglycerol(1-) in the cytosol. Lysophospholipase L2 (acyltransferase, 2-acyl-glycerophosphoglycerol, n-C18:1), encoded by DOCAPOMN_05273.
- 2-Acyl-sn-glycero-3-phosphoethanolamine (n-C18:1) + Phosphatidylglycerol (dioctadec-11-enoyl, n-C18:1) -> Acyl phosphatidylglycerol (n-C18:1) + glycerophosphatidylethanolamine in the cytosol. Lysophospholipase L2 (acyltransferase, 2-acyl-glycerophosphoethanolamine, n-C18:1), encoded by DOCAPOMN_05273.
- 2 (S)-S-adenosyl-L-methionine + Phosphatidylglycerol (dioctadec-11-enoyl, n-C18:1) -> 2 S-adenosyl-L-homocysteine zwitterion + Cyclopropane phosphatidylglycerol (dioctadec-11,12-cyclo-anoyl, n-C18:0 cyclo) + 2 hydron in the cytosol. Cyclopropane fatty acid synthase (Phosphatidylglycerol, n-C18:0), encoded by DOCAPOMN_02422.
- CDP-1,2-dioctadec-11-enoylglycerol + L-serine -> cytidine 5'-monophosphate(2-) + hydron + Phosphatidylserine (dioctadec-11-enoyl, n-C18:1) in the cytosol. Phosphatidylserine syntase (n-C18:1), encoded by DOCAPOMN_01253.
- GDP(3-) + Glutaredoxin (reduced) -> dGDP(3-) + Glutaredoxin (oxidized) + H2O in the cytosol. Ribonucleoside-diphosphate reductase (GDP) (glutaredoxin), encoded by (DOCAPOMN_03648 and DOCAPOMN_01164 and DOCAPOMN_01163) or (DOCAPOMN_01164 and DOCAPOMN_01163 and DOCAPOMN_03258) or (DOCAPOMN_01164 and DOCAPOMN_01163 and DOCAPOMN_02430) or (DOCAPOMN_01164 and DOCAPOMN_01163 and DOCAPOMN_00187).
- CDP-1,2-dihexadec-9-enoylglycerol + L-serine -> cytidine 5'-monophosphate(2-) + hydron + Phosphatidylserine (dihexadec-9-enoyl, n-C16:1) in the cytosol. Phosphatidylserine syntase (n-C16:1), encoded by DOCAPOMN_01253.
- CDP-1,2-dihexadec-9-enoylglycerol + sn-glycerol 3-phosphate(2-) -> cytidine 5'-monophosphate(2-) + hydron + Phosphatidylglycerophosphate (dihexadec-9-enoyl, n-C16:1) in the cytosol. Phosphatidylglycerol synthase (n-C16:1), encoded by DOCAPOMN_02137.
- H2O + Phosphatidylglycerophosphate (dihexadec-9-enoyl, n-C16:1) -> Phosphatidylglycerol (dihexadec-9-enoyl, n-C16:1) + phosphate in the cytosol. Phosphatidylglycerol phosphate phosphatase (n-C16:1), encoded by DOCAPOMN_04118 or DOCAPOMN_02885.
- butane-1-sulfonate + FMNH2(2-) + dioxygen -> butanal + FMN + H2O + hydron + sulfite in the cytosol. FMNH2-dependent monooxygenase (butanesulfonate), encoded by DOCAPOMN_03559.
- 2 Fe(III)hydroxamate + FMNH2(2-) -> 2 iron(2+) + 2 Fe(III)hydoxamate, unloaded + FMN + 2 hydron in the cytosol. Fe(III)hydroxamate reductase, no gene assigned.
- FMNH2(2-) + dioxygen + sulfonatoacetate -> FMN + glyoxylate + H2O + hydron + sulfite in the cytosol. FMNH2-dependent monooxygenase (sulfoacetate), encoded by DOCAPOMN_03559.
- 2 Ferrichrome + FMNH2(2-) -> 2 iron(2+) + 2 Ferrichrome minus Fe(III) + FMN + 2 hydron in the cytosol. Ferrichrome reductase, no gene assigned.
- 2 Aerobactin + FMNH2(2-) -> 2 aerobactinate(3-) + 2 iron(2+) + FMN + 2 hydron in the cytosol. Aerobactin reductase, no gene assigned.
- 2 Generic ferrioxamine-Fe-III + FMNH2(2-) -> 2 iron(2+) + 2 Ferroxamine minus Fe(3) + FMN + 2 hydron in the cytosol. Ferroxamine reductase, encoded by DOCAPOMN_04706.
- 2 Fe-enterobactin + FMNH2(2-) -> 2 enterobactin + 2 iron(2+) + FMN + 2 hydron in the cytosol. Fe-enterobactin reduction (Fe(III)-unloading), no gene assigned.
- FMNH2(2-) + methanesulfonate + dioxygen -> formaldehyde + FMN + H2O + hydron + sulfite in the cytosol. FMNH2-dependent monooxygenase (methanesulfonate), encoded by DOCAPOMN_03559.
- 2 Coprogen + FMNH2(2-) -> 2 Coprogen unloaded (no Fe(III)) + 2 iron(2+) + FMN + 2 hydron in the cytosol. Coprogen(Fe(III)) reductase, no gene assigned.
- Dihydroneopterin <-> 2-amino-6-(hydroxymethyl)-7,8-dihydropteridin-4-ol + (Z)-1,2-ethenediol in the cytosol. Dihydroneopterin aldolase reversible, encoded by DOCAPOMN_00759.
- CDP-1,2-didodecanoylglycerol + H2O -> cytidine 5'-monophosphate(2-) + 2 hydron + 1,2-didodecanoyl-sn-glycerol 3-phosphate in the cytosol. CDP-Diacylglycerol pyrophostatase (n-C12:0), encoded by DOCAPOMN_05175.
- CDP-1,2-didodecanoylglycerol + L-serine -> cytidine 5'-monophosphate(2-) + hydron + Phosphatidylserine (didodecanoyl, n-C12:0) in the cytosol. Phosphatidylserine syntase (n-C12:0), encoded by DOCAPOMN_01253.
- sn-glycerol 3-phosphate(2-) + Octadecanoyl-phosphate (n-C18:1) -> 1-octadec-11-enoyl-sn-glycerol 3-phosphate + hydron + phosphate in the cytosol. Acyl-phosphate:glycerol-3-phosphate acyltransferase (C18:1), encoded by DOCAPOMN_00758.
- H2O + Octadecanoyl-phosphate (n-C18:1) -> 2 hydron + oleate + phosphate in the cytosol. Acylphosphatase (C18:1), encoded by DOCAPOMN_03525.
- 2-Acyl-sn-glycero-3-phosphoglycerol (n-C18:1) + ATP(4-) + oleate -> adenosine 5'-monophosphate(2-) + Phosphatidylglycerol (dioctadec-11-enoyl, n-C18:1) + diphosphate(3-) in the cytosol. 2-acyl-glycerophospho-glycerol acyltransferase (n-C18:1), encoded by DOCAPOMN_00997.
- 2-Acyl-sn-glycero-3-phosphoethanolamine (n-C18:1) + ATP(4-) + oleate -> adenosine 5'-monophosphate(2-) + Phosphatidylethanolamine (dioctadec-11-enoyl, n-C18:1) + diphosphate(3-) in the cytosol. 2-acyl-glycerophospho-ethanolamine acyltransferase (n-C18:1), encoded by DOCAPOMN_00997.
- L-methionine (S)-S-oxide + Reduced thioredoxin -> H2O + L-methionine + Oxidized thioredoxin in the cytosol. L-methionine-S-oxide reductase, encoded by (DOCAPOMN_01256 and DOCAPOMN_04838) or (DOCAPOMN_05321 and DOCAPOMN_04838) or (DOCAPOMN_00242 and DOCAPOMN_01256) or (DOCAPOMN_00242 and DOCAPOMN_05321).
- L-methionine (R)-S-oxide + Reduced thioredoxin -> H2O + L-methionine + Oxidized thioredoxin in the cytosol. L-methionine-R-sulfoxide reductase, encoded by (DOCAPOMN_01256 and DOCAPOMN_02301) or (DOCAPOMN_05321 and DOCAPOMN_02301) or (DOCAPOMN_02247 and DOCAPOMN_05321) or (DOCAPOMN_02247 and DOCAPOMN_01256).
- GDP(3-) + Reduced thioredoxin -> dGDP(3-) + H2O + Oxidized thioredoxin in the cytosol. Ribonucleoside-diphosphate reductase (GDP), encoded by (DOCAPOMN_05321 and DOCAPOMN_01600 and DOCAPOMN_01599) or (DOCAPOMN_01256 and DOCAPOMN_01600 and DOCAPOMN_01599).
- hydrogen peroxide + Reduced thioredoxin -> 2 H2O + Oxidized thioredoxin in the cytosol. Hydrogen peroxide reductase (thioredoxin), encoded by (DOCAPOMN_05321 and DOCAPOMN_01366) or DOCAPOMN_02372 or (DOCAPOMN_01256 and DOCAPOMN_01366).
- Fused thiol:disulfide interchange protein (oxidized) + Reduced thioredoxin -> Fused thiol:disulfide interchange protein (reduced) + Oxidized thioredoxin in the cytosol. DsbD reductase, encoded by (DOCAPOMN_01256 and DOCAPOMN_04922) or (DOCAPOMN_05321 and DOCAPOMN_04922).
- 2-trans,6-trans-farnesyl diphosphate(3-) + H2O + ferroheme b(2-) -> ferroheme o(2-) + diphosphate(3-) in the cytosol. Heme O synthase, encoded by DOCAPOMN_04107.
- chorismate(2-) -> isochorismate(2-) in the cytosol. isochorismate synthase, encoded by DOCAPOMN_03955.
- 7,8-dihydroneopterin 3'-phosphate(2-) + H2O -> Dihydroneopterin + phosphate in the cytosol. Dihydroneopterin monophosphate dephosphorylase, no gene assigned.
- Dihydroneopterin <-> 7,8-dihydromonapterin in the cytosol. Dihydroneopterin epimerase, encoded by DOCAPOMN_00759.
- hydrogen cyanide + Thiosulfate -> hydron + sulfite + thiocyanate in the cytosol. Cyanide sulfurtransferase, encoded by DOCAPOMN_00414 or DOCAPOMN_01173 or DOCAPOMN_01320.
- GDP-alpha-D-mannose(2-) -> Ecoli_panGEMs__gdpofuc_DUP1 + H2O in the cytosol. GDP-D-mannose dehydratase, encoded by DOCAPOMN_01868.
- Ecoli_panGEMs__gdpofuc_DUP1 -> GDP-4-dehydro-6-deoxy-alpha-D-mannose(2-) in the cytosol. GDP-4-dehydro-6-deoxy-D-mannose epimerase, encoded by DOCAPOMN_01850.
- L-glutamine + H2O -> L-glutamate(1-) + ammonium in the cytosol. glutaminase, encoded by DOCAPOMN_04050 or DOCAPOMN_02667.
- dTDP-4-dehydro-6-deoxy-alpha-D-glucose(2-) + L-glutamate(1-) -> 2-oxoglutarate(2-) + DTDP-4-amino-4,6-dideoxy-D-galactose in the cytosol. DTDP-4-amino-4,6-dideoxy-D-glucose transaminase, encoded by DOCAPOMN_05311.
- L-ascorbate-6-phosphate + H2O -> 3-dehydro-L-gulonate 6-phosphate + hydron in the cytosol. L-ascorbate 6-phosphate lactonase, encoded by DOCAPOMN_04866.
- H2O + hydrogenphosphite -> dihydrogen + phosphate in the periplasm. Phosphonate hydrogenase (periplasm), encoded by DOCAPOMN_04156.
- hydrogen cyanide + Thiosulfate -> hydron + sulfite + thiocyanate in the periplasm. Cyanide sulfurtransferase (periplasmic), encoded by DOCAPOMN_02850.
- 2 hydron + 2 superoxide -> hydrogen peroxide + dioxygen in the periplasm. superoxide dismutase (EC 1.15.1.1), encoded by DOCAPOMN_02438.
- Core oligosaccharide lipid A + hydron + hexadecanoate -> H2O + Hepta-acylated core oligosaccharide lipid A (E. coli) in the extracellular space. Core oligosaccharide lipid A:hexadecanoate transferase (n-C16:0) (extracellular membrane), encoded by DOCAPOMN_03925.
- hydron + hexadecanoate + (Kdo)2-lipid A(6-) (E. coli) -> H2O + Hepta-acylated KDO(2)-lipid (A) in the extracellular space. Lipid A:hexadecanoate transferase (n-C16:0) (extracellular membrane), encoded by DOCAPOMN_03925.
- 2 alpha-D-FucNAc4-(1->4)-beta-D-ManNAcA-(1->4)-D-GlcNAc-undecaprenyl diphosphate(3-) -> (enterobacterial common antigen)x2 undecaprenyl-diphosphate + hydron + ditrans,polycis-undecaprenyl diphosphate(3-) in the periplasm. Enterobacterial common antigen polymerase (periplasm), encoded by DOCAPOMN_05317 and DOCAPOMN_05308.
- (enterobacterial common antigen)x2 undecaprenyl-diphosphate + alpha-D-FucNAc4-(1->4)-beta-D-ManNAcA-(1->4)-D-GlcNAc-undecaprenyl diphosphate(3-) -> (enterobacterial common antigen)x3 undecaprenyl-diphosphate + hydron + ditrans,polycis-undecaprenyl diphosphate(3-) in the periplasm. Enterobacterial common antigen polymerase (periplasm), encoded by DOCAPOMN_05317 and DOCAPOMN_05308.
- (enterobacterial common antigen)x3 undecaprenyl-diphosphate + alpha-D-FucNAc4-(1->4)-beta-D-ManNAcA-(1->4)-D-GlcNAc-undecaprenyl diphosphate(3-) -> (enterobacterial common antigen)x4 undecaprenyl-diphosphate + hydron + ditrans,polycis-undecaprenyl diphosphate(3-) in the periplasm. Enterobacterial common antigen polymerase (periplasm), encoded by DOCAPOMN_05317 and DOCAPOMN_05308.
- Core oligosaccharide lipid A + (enterobacterial common antigen)x4 undecaprenyl-diphosphate -> (enterobacterial common antigen)x4 core oligosaccharide lipid A + hydron + ditrans,polycis-undecaprenyl diphosphate(3-) in the periplasm. Enterobacterial common antigen (x4) O-antigen ligase (periplasm), encoded by GAP.
- Core oligosaccharide lipid A + ditrans,polycis-undecaprenyl diphosphate(3-) -> Core oligosaccharide lipid A diphosphate + ditrans,polycis-undecaprenyl phosphate(2-) in the periplasm. Lipid A core kinase (periplasm), encoded by DOCAPOMN_01653.
- 2 Fe(III)hydroxamate + 1,5-dihydroriboflavin -> 2 iron(2+) + 2 Fe(III)hydoxamate, unloaded + 2 hydron + riboflavin in the cytosol. Fe(III)hydroxamate reductase, no gene assigned.
- 2 Fe-enterobactin + 1,5-dihydroriboflavin -> 2 enterobactin + 2 iron(2+) + 2 hydron + riboflavin in the cytosol. Fe-enterobactin reduction (Fe(III)-unloading), no gene assigned.
- Core oligosaccharide lipid A + Undecaprenyl phosphate-4-amino-4-deoxy-L-arabinose -> 4-Amino-4-deoxy-L-arabinose modified core oligosaccharide lipid A + ditrans,polycis-undecaprenyl phosphate(2-) in the periplasm. 4-amino-4-deoxy-L-arabinotransferase (LPS lipid A modification, periplasmic face of membrane)), encoded by DOCAPOMN_01573.
- N-Acetyl-D-glucosamine(anhydrous)N-Acetylmuramyl-tetrapeptide + H2O -> L-alanine-D-glutamate-meso-2,6-diaminoheptanedioate-D-alanine + N-Acetyl-D-glucosamine(anhydrous)N-Acetylmuramic acid in the cytosol. N-Acetyl-D-glucosamine(anhydrous)N-Acetylmuramyl-tetrapeptide amidase, encoded by DOCAPOMN_04562.
- L-alanine-D-glutamate-meso-2,6-diaminoheptanedioate-D-alanine + H2O -> L-alanine-D-glutamate-meso-2,6-diaminoheptanedioate + D-alanine in the cytosol. Tetrapeptide L,D-carboxypeptidase, encoded by DOCAPOMN_03028.
- L-alanine-D-glutamate-meso-2,6-diaminoheptanedioate + H2O -> meso-2,6-diaminopimelic acid dizwitterion + L-alanyl-D-glutamate(1-) in the cytosol. L-alanyl-gamma-D-glutamyl-meso-diaminopimelate hydrolase, encoded by DOCAPOMN_02830.
- L-alanine-D-glutamate-meso-2,6-diaminoheptanedioate + ATP(4-) + UDP-N-acetyl-alpha-D-muramate(3-) -> ADP(3-) + hydron + phosphate + UDP-N-acetyl-alpha-D-muramoyl-L-alanyl-D-gamma-glutamyl-meso-2,6-diaminoheptanedioate(4-) in the cytosol. UDP-N-acetylmuramate:L-alanyl-gamma-D-glutamyl-meso-diaminopimelate ligase, encoded by DOCAPOMN_04826.
- D-alanine + FAD + H2O -> FADH2(2-) + ammonium + pyruvate in the cytosol. D-Amino acid dehydrogenase, encoded by DOCAPOMN_03033.
- L-alanine-D-glutamate-meso-2,6-diaminoheptanedioate-D-alanine + ATP(4-) + UDP-N-acetyl-alpha-D-muramate(3-) -> ADP(3-) + hydron + phosphate + UDP-N-acetylmuramoyl-L-alanyl-D-gamma-glutamyl-meso-2,6-diaminopimelate-D-alanine in the cytosol. UDP-N-acetylmuramate:L-alanyl-gamma-D-glutamyl-meso-diaminopimelate-D-alanine ligase, encoded by DOCAPOMN_04826.
- H2O + UDP-N-acetylmuramoyl-L-alanyl-D-gamma-glutamyl-meso-2,6-diaminopimelate-D-alanine -> D-alanine + UDP-N-acetyl-alpha-D-muramoyl-L-alanyl-D-gamma-glutamyl-meso-2,6-diaminoheptanedioate(4-) in the cytosol. UDP-N-acetylmuramoyl-L-alanyl-D-gamma-glutamyl-meso-2,6-diaminopimelate-D-alanine L,D-carboxypeptidase, encoded by DOCAPOMN_03028.
- N-Acetyl-D-glucosamine(anhydrous)N-Acetylmuramic acid + H2O -> N-acetyl-D-glucosamine + 1,6-anhydro-N-acetyl-beta-muramate in the cytosol. N-Acetyl-D-glucosamine(anhydrous)N-Acetylmuramyl beta -1,4-N-acetylglucosaminidase, encoded by DOCAPOMN_03216.
- 2,3-diaminopropionate + H2O -> 2 ammonium + pyruvate in the cytosol. 2,3-diaminopropionate amonnia lyase, encoded by DOCAPOMN_00943.
- 2 Aerobactin + 1,5-dihydroriboflavin -> 2 aerobactinate(3-) + 2 iron(2+) + 2 hydron + riboflavin in the cytosol. Aerobactin reductase, no gene assigned.
- 2 Generic ferrioxamine-Fe-III + 1,5-dihydroriboflavin -> 2 iron(2+) + 2 Ferroxamine minus Fe(3) + 2 hydron + riboflavin in the cytosol. Ferroxamine reductase, encoded by DOCAPOMN_04706.
- 2 Ferrichrome + 1,5-dihydroriboflavin -> 2 iron(2+) + 2 Ferrichrome minus Fe(III) + 2 hydron + riboflavin in the cytosol. Ferrichrome reductase, no gene assigned.
- 2 Coprogen + 1,5-dihydroriboflavin -> 2 Coprogen unloaded (no Fe(III)) + 2 iron(2+) + 2 hydron + riboflavin in the cytosol. Coprogen(Fe(III)) reductase, no gene assigned.
- 1,4-alpha-D-glucan -> Maltohexaose in the cytosol. Alpha-amylase, encoded by DOCAPOMN_02122.
- 1,4-alpha-D-glucan -> Maltohexaose in the periplasm. Alpha-amylase (periplasm), encoded by DOCAPOMN_00222.
- N-Acetyl-D-glucosamine(anhydrous)N-Acetylmuramyl-tetrapeptide + H2O -> D-alanine + N-Acetyl-D-glucosamine(anhydrous)N-Acetylmuramyl-tripeptide in the cytosol. N-Acetyl-D-glucosamine(anhydrous)N-Acetylmuramyl-tetrapeptide L,D-carboxypeptidase, encoded by DOCAPOMN_03028.
- N-Acetyl-D-glucosamine(anhydrous)N-Acetylmuramyl-tripeptide + H2O -> L-alanine-D-glutamate-meso-2,6-diaminoheptanedioate + N-Acetyl-D-glucosamine(anhydrous)N-Acetylmuramic acid in the cytosol. N-Acetyl-D-glucosamine(anhydrous)N-Acetylmuramyl-tripeptide amidase, encoded by DOCAPOMN_04562.
- N-Acetyl-D-glucosamine(anhydrous)N-Acetylmuramyl-tripeptide + H2O -> N-acetyl-D-glucosamine + 1,6-anhydrous-N-Acetylmuramyl-tripeptide in the cytosol. N-Acetyl-D-glucosamine(anhydrous)N-Acetylmuramyl-tripeptide beta -1,4-N-acetylglucosaminidase, encoded by DOCAPOMN_03216.
- 1,6-anhydrous-N-Acetylmuramyl-tripeptide + H2O -> L-alanine-D-glutamate-meso-2,6-diaminoheptanedioate + 1,6-anhydro-N-acetyl-beta-muramate in the cytosol. Anhydrous-N-Acetylmuramyl-tripeptide amidase, encoded by DOCAPOMN_04562.
- ATP(4-) + H2O + selanide -> adenosine 5'-monophosphate(2-) + phosphate + Selenophosphate in the cytosol. Selenophosphate synthase, encoded by DOCAPOMN_02319.
- Ecoli_panGEMs__C16638 + H2O + Selenophosphate -> 2 phosphate + Ecoli_panGEMs__sectrna in the cytosol. selenophosphate:O-phospho-L-seryl-tRNASec selenium transferase, encoded by DOCAPOMN_00208.
- ditrans,polycis-undecaprenyl phosphate(2-) + UDP-4-deoxy-4-formamido-beta-L-arabinopyranose(2-) -> Undecaprenyl phosphate-4-amino-4-formyl-L-arabinose + UDP(3-) in the cytosol. Undecaprenyl phosphate-L-Ara4FN transferase, encoded by DOCAPOMN_01576.
- H2O + Undecaprenyl phosphate-4-amino-4-formyl-L-arabinose -> formate + Undecaprenyl phosphate-4-amino-4-deoxy-L-arabinose in the cytosol. Undecaprenyl phosphate-L-Ara4FN formylase, encoded by DOCAPOMN_01574.
- ADP-L-glycero-beta-D-manno-heptose(2-) + heptosyl-(KDO)2-lipid A(6-) -> ADP(3-) + hydron + Heptosyl-heptosyl-kdo2-lipidA in the cytosol. Heptosyltransferase II (LPS core synthesis), encoded by DOCAPOMN_00177.
- ATP(4-) + Heptosyl-heptosyl-kdo2-lipidA -> ADP(3-) + hydron + Phospho-heptosyl-heptosyl-kdo2-lipidA in the cytosol. LPS heptose kinase I (LPS core synthesis), encoded by DOCAPOMN_00170.
- ADP-L-glycero-beta-D-manno-heptose(2-) + Phospho-heptosyl-heptosyl-kdo2-lipidA -> ADP(3-) + hydron + Heptosyl-phospho-heptosyl-heptosyl-kdo2-lipidA in the cytosol. Heptosyltransferase III (LPS core synthesis), encoded by DOCAPOMN_00168.
- ATP(4-) + Heptosyl-phospho-heptosyl-heptosyl-kdo2-lipidA -> ADP(3-) + hydron + Phospho-heptosyl-phospho-heptosyl-heptosyl-kdo2-lipidA in the cytosol. LPS heptose kinase II (LPS core synthesis), encoded by GAP.
- CMP-3-deoxy-beta-D-manno-octulosonate(2-) + Phospho-heptosyl-phospho-heptosyl-heptosyl-kdo2-lipidA -> cytidine 5'-monophosphate(2-) + hydron + Kdo-phospho-heptosyl-phospho-heptosyl-heptosyl-kdo2-lipidA in the cytosol. 3-deoxy-D-manno-octulosonic acid transferase III (LPS core biosynthesis), encoded by GAP.
- dTDP-6-deoxy-beta-L-mannose(2-) + Kdo-phospho-heptosyl-phospho-heptosyl-heptosyl-kdo2-lipidA -> dTDP(3-) + hydron + Inner core oligosaccharide lipid A (E coli) in the cytosol. Rhamnosyltransferase I (LPS core biosynthesis), encoded by GAP.
- Inner core oligosaccharide lipid A (E coli) + UDP-alpha-D-glucose(2-) -> Glucosyl-inner core oligosaccharide lipid A + hydron + UDP(3-) in the cytosol. Glucosyltransferase I (LPS core synthesis), encoded by DOCAPOMN_00169.
- Glucosyl-inner core oligosaccharide lipid A + UDP-alpha-D-glucose(2-) -> Galactosyl-glucosyl-inner core oligosaccharide lipid A + hydron + UDP(3-) in the cytosol. Galactosyltransferase I (LPS core synthesis), encoded by GAP.
- Galactosyl-glucosyl-inner core oligosaccharide lipid A + UDP-alpha-D-glucose(2-) -> Glucosyl-galactosyl-glucosyl-inner core oligosaccharide lipid A + hydron + UDP(3-) in the cytosol. Glucosyltransferase II (LPS core synthesis), encoded by GAP.
- Glucosyl-galactosyl-glucosyl-inner core oligosaccharide lipid A + UDP-alpha-D-glucose(2-) -> Glucosyl-glucosyl-galactosyl-glucosyl-inner core oligosaccharide lipid A + hydron + UDP(3-) in the cytosol. Glucosyltransferase III (LPS core synthesis), encoded by GAP.
- ADP-L-glycero-beta-D-manno-heptose(2-) + Glucosyl-glucosyl-galactosyl-glucosyl-inner core oligosaccharide lipid A -> ADP(3-) + Core oligosaccharide lipid A + hydron in the cytosol. Heptosyltransferase IV (LPS core synthesis), encoded by GAP.
- ATP(4-) + H2O -> ADP(3-) + hydron + phosphate in the cytosol. ATP maintenance requirement, encoded by DOCAPOMN_03896 or DOCAPOMN_04897.
- ATP(4-) + 2-formamido-N(1)-(5-O-phosphonato-beta-D-ribosyl)acetamidine -> ADP(3-) + 5-amino-1-(5-phospho-D-ribosyl)imidazole + 2 hydron + phosphate in the cytosol. Phosphoribosylaminoimidazole synthase, encoded by DOCAPOMN_01347.
- 5-amino-1-(5-phospho-D-ribosyl)imidazole + ATP(4-) + hydrogencarbonate -> 5-carboxylatoamino-1-(5-O-phosphonato-D-ribosyl)imidazole(3-) + ADP(3-) + hydron + phosphate in the cytosol. Phosphoribosylaminoimidazole carboxylase, encoded by DOCAPOMN_04007.
- H2O + Phosphatidylethanolamine (ditetradecanoyl, n-C14:0) -> PE(0:0/14:0) + hydron + tetradecanoate in the periplasm. Phospholipase A1 (phosphatidylethanolamine, n-C14:0) (periplasm), encoded by DOCAPOMN_05277.
- H2O + Phosphatidylethanolamine (dihexadec-9enoyl, n-C16:1) -> 2-Acyl-sn-glycero-3-phosphoethanolamine (n-C16:1) + hydron + palmitoleate in the periplasm. Phospholipase A1 (phosphatidylethanolamine, n-C16:1) (periplasm), encoded by DOCAPOMN_05277.
- 2-Acyl-sn-glycero-3-phosphoglycerol (n-C16:1) + H2O -> sn-glycero-3-phosphoglycerol(1-) + hydron + palmitoleate in the cytosol. Lysophospholipase L2 (2-acylglycerophosphoglycerol, n-C16:1), encoded by DOCAPOMN_05273.
- 2-Acyl-sn-glycero-3-phosphoglycerol (n-C18:1) + H2O -> sn-glycero-3-phosphoglycerol(1-) + hydron + oleate in the cytosol. Lysophospholipase L2 (2-acylglycerophosphoglycerol, n-C18:1), encoded by DOCAPOMN_05273.
- 2-Acyl-sn-glycero-3-phosphoethanolamine (n-C14:1) + H2O -> glycerophosphatidylethanolamine + hydron + myristoleate in the cytosol. Lysophospholipase L2 (2-acylglycerophosphoethanolamine, n-C14:1), encoded by DOCAPOMN_05273.
- 2-Acyl-sn-glycero-3-phosphoethanolamine (n-C16:1) + H2O -> glycerophosphatidylethanolamine + hydron + palmitoleate in the cytosol. Lysophospholipase L2 (2-acylglycerophosphoethanolamine, n-C16:1), encoded by DOCAPOMN_05273.
- 2-Acyl-sn-glycero-3-phosphoethanolamine (n-C18:1) + H2O -> glycerophosphatidylethanolamine + hydron + oleate in the cytosol. Lysophospholipase L2 (2-acylglycerophosphoethanolamine, n-C18:1), encoded by DOCAPOMN_05273.
- 2-Acyl-sn-glycero-3-phosphoglycerol (n-C18:0) + H2O -> sn-glycero-3-phosphoglycerol(1-) + hydron + octadecanoate in the cytosol. Lysophospholipase L2 (2-acylglycerophosphoglycerol, n-C18:0), encoded by DOCAPOMN_05273.
- 2-Acyl-sn-glycero-3-phosphoglycerol (n-C14:1) + H2O -> sn-glycero-3-phosphoglycerol(1-) + hydron + myristoleate in the cytosol. Lysophospholipase L2 (2-acylglycerophosphoglycerol, n-C14:1), encoded by DOCAPOMN_05273.
- H2O + Phosphatidylethanolamine (didodecanoyl, n-C12:0) -> 2-Acyl-sn-glycero-3-phosphoethanolamine (n-C12:0) + dodecanoate + hydron in the periplasm. Phospholipase A1 (phosphatidylethanolamine, n-C12:0) (periplasm), encoded by DOCAPOMN_05277.
- Applipoprotein + 1,2-dihexadecanoyl-sn-glycero-3-phosphoethanolamine zwitterion -> 2-hexadecanoyl-sn-glycero-3-phosphoethanolamine zwitterion + Lipoprotein in the periplasm. Apolipoprotein N-acyltransferase (phosphatidylethanolamine, periplasm), encoded by DOCAPOMN_02406 and DOCAPOMN_03890.
- H2O + Phosphatidylethanolamine (dioctadec-11-enoyl, n-C18:1) -> 2-Acyl-sn-glycero-3-phosphoethanolamine (n-C18:1) + hydron + oleate in the periplasm. Phospholipase A1 (phosphatidylethanolamine, n-C18:1) (periplasm), encoded by DOCAPOMN_05277.
- H2O + Phosphatidylglycerophosphate (ditetradecanoyl, n-C14:0) -> Phosphatidylglycerol (ditetradecanoyl, n-C14:0) + phosphate in the periplasm. Phosphatidylglycerol phosphate phosphatase (periplasm, n-C14:0), encoded by DOCAPOMN_04118 or DOCAPOMN_02885.
- H2O + Phosphatidylglycerol (ditetradecanoyl, n-C14:0) -> 2-Acyl-sn-glycero-3-phosphoglycerol (n-C14:0) + hydron + tetradecanoate in the periplasm. Phospholipase A1 (phosphatidylglycerol, n-C14:0) (periplasm), encoded by DOCAPOMN_05277.
- H2O + Phosphatidylglycerol (ditetradecanoyl, n-C14:0) -> 1-tetradecanoyl-sn-glycero-3-phospho-(1'-sn-glycerol)(1-) + hydron + tetradecanoate in the periplasm. Phospholipase A2 (phosphatidylglycerol, n-C14:0) (periplasm), encoded by DOCAPOMN_05277.
- 2 Phosphatidylglycerol (ditetradecanoyl, n-C14:0) <-> Cardiolipin (tetratetradecanoyl, n-C14:0) + glycerol in the periplasm. Cardiolipin synthase (periplasmic, n-C14:0), encoded by DOCAPOMN_02976 or DOCAPOMN_03712.
- Cardiolipin (tetratetradecanoyl, n-C14:0) + H2O -> hydron + 1,2-dimyrsitoylphosphatidate(2-) + Phosphatidylglycerol (ditetradecanoyl, n-C14:0) in the periplasm. Cardiolipin hydrolase (periplasm, n-C14:0), no gene assigned.
- H2O + 1,2-dimyrsitoylphosphatidate(2-) -> 1-tetradecanoyl-sn-glycerol 3-phosphate + hydron + tetradecanoate in the periplasm. Phospholipase A2 (phosphatidate, n-C14:0) (periplasm), encoded by DOCAPOMN_05277.
- 1-tetradecanoyl-sn-glycerol 3-phosphate + H2O -> sn-glycerol 3-phosphate(2-) + hydron + tetradecanoate in the periplasm. Lysophospholipase L1 (2-acylglycerophosphotidate, n-C14:0) (periplasm), encoded by DOCAPOMN_04032.
- H2O + 1,2-dimyrsitoylphosphatidate(2-) -> 2-tetradecanoyl-sn-glycerol 3-phosphate + tetradecanoate in the periplasm. Phospholipase A1 (phosphatidate, n-C14:0) (periplasm), encoded by DOCAPOMN_05277.
- 2 Phosphatidylglycerol (dioctadecanoyl, n-C18:0) <-> Cardiolipin (tetraoctadecanoyl, n-C18:0) + glycerol in the periplasm. Cardiolipin synthase (periplasmic, n-C18:0), encoded by DOCAPOMN_02976 or DOCAPOMN_03712.
- Cardiolipin (tetraoctadecanoyl, n-C18:0) + H2O -> hydron + 1,2-dioctadecanoyl-sn-glycerol 3-phosphate + Phosphatidylglycerol (dioctadecanoyl, n-C18:0) in the periplasm. Cardiolipin hydrolase (periplasm, n-C18:0), no gene assigned.
- H2O + 1,2-dioctadecanoyl-sn-glycerol 3-phosphate -> 1,2-dioctadecanoyl-sn-glycerol + phosphate in the periplasm. Phosphatidate phosphatase (periplasmic, n-C18:0), encoded by DOCAPOMN_02885.
- H2O + 1,2-dioctadecanoyl-sn-glycerol 3-phosphate -> 1-stearoyl-sn-glycero-3-phosphate(2-) + hydron + octadecanoate in the periplasm. Phospholipase A2 (phosphatidate, n-C18:0) (periplasm), encoded by DOCAPOMN_05277.
- H2O + 1,2-dioctadecanoyl-sn-glycerol 3-phosphate -> 2-octadecanoyl-sn-glycerol 3-phosphate + octadecanoate in the periplasm. Phospholipase A1 (phosphatidate, n-C18:0) (periplasm), encoded by DOCAPOMN_05277.
- H2O + Phosphatidylglycerol (dioctadecanoyl, n-C18:0) -> 2-Acyl-sn-glycero-3-phosphoglycerol (n-C18:0) + hydron + octadecanoate in the periplasm. Phospholipase A1 (phosphatidylglycerol, n-C18:0) (periplasm), encoded by DOCAPOMN_05277.
- H2O + Phosphatidylglycerol (dioctadecanoyl, n-C18:0) -> 1-octadecanoyl-sn-glycero-3-phospho-(1'-sn-glycerol)(1-) + hydron + octadecanoate in the periplasm. Phospholipase A2 (phosphatidylglycerol, n-C18:0) (periplasm), encoded by DOCAPOMN_05277.
- 2 Phosphatidylglycerol (dioctadec-11-enoyl, n-C18:1) <-> Cardiolipin (tetraoctadec-11-enoyl, n-C18:1) + glycerol in the periplasm. Cardiolipin synthase (periplasmic, n-C18:1), encoded by DOCAPOMN_02976 or DOCAPOMN_03712.
- Cardiolipin (tetraoctadec-11-enoyl, n-C18:1) + H2O -> hydron + 1,2-dioctadec-11-enoyl-sn-glycerol 3-phosphate + Phosphatidylglycerol (dioctadec-11-enoyl, n-C18:1) in the periplasm. Cardiolipin hydrolase (periplasm, n-C18:1), no gene assigned.
- H2O + 1,2-dioctadec-11-enoyl-sn-glycerol 3-phosphate -> 2-octadec-11-enoyl-sn-glycerol 3-phosphate + oleate in the periplasm. Phospholipase A1 (phosphatidate, n-C18:1) (periplasm), encoded by DOCAPOMN_05277.
- H2O + 1,2-dioctadec-11-enoyl-sn-glycerol 3-phosphate -> 1-octadec-11-enoyl-sn-glycerol 3-phosphate + hydron + oleate in the periplasm. Phospholipase A2 (phosphatidate, n-C18:1) (periplasm), encoded by DOCAPOMN_05277.